One subsystem of Lactobacillus plantarum strain Nizo2830 (Tjmoutinho/Lactobacillus), a genome-scale metabolic model of Lactiplantibacillus plantarum: 3 reactions and 3 genes.
The model file names no subsystems; reactions are grouped by the subsystem or pathway that their identifiers have in BiGG, VMH, KEGG or MetaCyc, so a group may be only a fragment of its pathway.

reaction | equation | compartment | EC | gene rule | PMID
N-Acetyl-beta-alanine amidohydrolase | H2O + N-Acetyl-beta-alanine <-> Acetate + beta-Alanine | cytosol | 3.5.1.21 | 1590_._213_._peg_._3045 | -
beta-alanyl-CoA ammonia-lyase (acryloyl-CoA-forming) | beta-Alanyl-CoA <-> NH3 + Acrylyl-CoA | cytosol | 4.3.1.6 | 1590_._213_._peg_._655 | -
L-aspartate 1-carboxy-lyase (beta-alanine-forming) | L-Aspartate + H+ -> CO2 + beta-Alanine | cytosol | 4.1.1.11, 4.1.1.15 | 1590_._213_._peg_._1844 | -

Subsystem: beta-Alanine metabolism